One subsystem of 29385.324 (emmamglass/PATHGENN), a genome-scale metabolic model of Staphylococcus saprophyticus: 3 reactions and 4 genes.
The model file names no subsystems; reactions are grouped by the subsystem or pathway that their identifiers have in BiGG, VMH, KEGG or MetaCyc, so a group may be only a fragment of its pathway.
The model names genes by KEGG entries, such as ssp:SSP2198. These are probably homologs, not this organism's own genes.

1. 3-Hydroxybutanoate:Nad+ Oxidoreductase, Glyoxysome, EC 1.1.1.30
   (R)-3-Hydroxybutanoate + NAD <-> Acetoacetate + NADH + H+  (cytosol)
   Genes: ssp:SSP2198

2. Succinyl-Coa:Acetoacetate Coa-Transferase, EC 2.8.3.5
   Acetoacetate + Succinyl-CoA <-> Succinate + Acetoacetyl-CoA  (cytosol)
   Genes: ssp:SSP2200 or ssp:SSP2199

3. Hydroxymethylglutaryl Coa Synthase, Mitochondrial, EC 2.3.3.10, 4.1.3.5
   H2O + Acetyl-CoA + Acetoacetyl-CoA -> HMG-CoA + CoA + H+  (cytosol)
   Genes: ssp:SSP0324

Subsystem: Synthesis and degradation of ketone bodies